1089544.3 (emmamglass/ProbioticsAndWomensHealth): Glyoxylate and dicarboxylate metabolism
Organism: Amycolatopsis benzoatilytica AK 16/65
23 reactions and 58 genes.
The model file names no subsystems; reactions are grouped by the subsystem or pathway that their identifiers have in BiGG, VMH, KEGG or MetaCyc, so a group may be only a fragment of its pathway.
Identifiers like amyc:CU254_19880 are KEGG genes, often of other species, which seem to stand in for this genome's matching genes.

- Glycerate + NADP <-> Tartronate semialdehyde + NADPH + H+ in the cytosol. (R)-Glycerate:NADP+ oxidoreductase (EC 1.1.1.60), encoded by amyc:CU254_19880.
- NAD + Glycerate <-> NADH + H+ + Tartronate semialdehyde in the cytosol. 2-Hydroxy-3-Oxopropionate Reductase (EC 1.1.1.60), encoded by amyc:CU254_19880.
- 2 Glyoxalate + H+ <-> Tartronate semialdehyde + CO2 in the cytosol. Glyoxylate Carboxy-Lyase (Dimerizing; Tartronate-Semialdehyde-Forming) (EC 4.1.1.47), encoded by amyc:CU254_19875.
- Hydroxypyruvate <-> Tartronate semialdehyde in the cytosol. Hydroxypyruvate Aldose-Ketose-Isomerase (EC 5.3.1.22), encoded by amyc:CU254_19885.
- 2-Phosphoglycolate + H2O -> Phosphate + Glycolate in the cytosol. Phosphoglycolate Phosphatase, Glyoxysomal (EC 3.1.3.18), encoded by amyb:BKN51_22670 or amyc:CU254_35185 or amyc:CU254_17630 or cgy:CGLY_10085 or kqi:F1D05_12040.
- NAD + Glycolate <-> Glyoxalate + NADH + H+ in the cytosol. Glycolate dehydrogenase (NAD) (EC 1.1.1.26, 1.1.1.29, 1.1.99.14), encoded by amyc:CU254_07535.
- NADP + Glycolate <-> NADPH + Glyoxalate + H+ in the cytosol. Glyoxylate Reductase (Nadp+) (EC 1.1.1.26, 1.1.1.79), encoded by actn:L083_2737.
- D-threo-Isocitric acid <-> Succinate + Glyoxalate in the cytosol. ICL (EC 4.1.3.1), encoded by amyc:CU254_06650.
- 4-Hydroxy-2-oxoglutarate <-> Pyruvate + Glyoxalate in the cytosol. 2-Keto-4-Hydroxyglutaric Aldolase (EC 4.1.3.16, 4.1.3.42), encoded by amyc:CU254_09565 or amyc:CU254_37850.
- Glyoxalate + Propionyl-CoA <-> L-erythro-3-Methylmalyl-CoA in the cytosol. L-Erythro-3-Methylmalyl-Coa Glyoxylate-Lyase (Propanoyl-Coa-Forming) (EC 4.1.3.24), encoded by amyc:CU254_39710.
- Malyl-CoA <-> Acetyl-CoA + Glyoxalate in the cytosol. (3S)-3-Carboxy-3-Hydroxypropanoyl-Coa Glyoxylate-Lyase (Acetyl-Coa-Forming) (EC 4.1.3.24), encoded by amyc:CU254_39710.
- O2 + Glycolate -> H2O2 + Glyoxalate in the cytosol. (S)-2-Hydroxy-Acid Oxidase (EC 1.1.3.15), encoded by rhw:BFN03_07195 or amyc:CU254_32055 or amyc:CU254_08265 or nsl:BOX37_28020 or amyc:CU254_38125 or plk:CIK06_12220.
- DMF + H2O <-> (CH3)2NH + Formate in the cytosol. N,N-Dimethylformamide amidohydrolase (EC 3.5.1.56), encoded by amyc:CU254_16740 or aab:A4R43_02690 or paut:Pdca_21460.
- H2O + 10-Formyltetrahydrofolate <-> Formate + H+ + Tetrahydrofolate in the cytosol. Formyltetrahydrofolate Hydrolase (EC 3.5.1.10), encoded by amyc:CU254_00970 or amyc:CU254_17870.
- NAD + Formate -> NADH + CO2 in the cytosol. Nad+ Oxidoreductase (EC 1.17.1.9, 1.2.1.2), encoded by tbc:A0O31_00025 or cnc:CNE_1c06470 or sace:GIY23_13905 or tbh:Tbon_13510 or amyc:CU254_23615 or amyc:CU254_23610 or ttr:Tter_1538 or art:Arth_3721 or amyc:CU254_23620.
- NAD + Glycine + Tetrahydrofolate <-> NADH + CO2 + NH3 + 5-10-Methylenetetrahydrofolate in the cytosol. Aminomethyltransferase (EC 1.4.4.2, 1.8.1.4, 2.1.2.10), encoded by amyc:CU254_07395 or amyc:CU254_20250 or tte:TTE1674 or amyc:CU254_08775 or amyc:CU254_28070 or soo:FBF35_02260 or aft:BBF96_05545 or amyc:CU254_07385 or mmas:MYMAC_006077 or amyc:CU254_07390 or lic:LIC_11803.
- Oxalate + H+ -> CO2 + Formate in the cytosol. Oxalate Decarboxylase (EC 4.1.1.2), encoded by bsr:I33_3439.
- (R)-3-Hydroxybutanoyl-CoA <-> H2O + Crotonyl-CoA in the cytosol. (3R)-3-Hydroxybutanoyl-CoA hydro-lyase (EC 4.2.1.55), encoded by dwd:DSCW_55620 or gta:BCM27_20770 or mfu:LILAB_22840 or gom:D7316_03230 or rop:ROP_45750.
- Ethylmalonyl-CoA <-> (2R)-ethylmalonyl-CoA in the cytosol. (2S)-ethylmalonyl-CoA epimerase (EC 5.1.99.1), encoded by amyc:CU254_06345 or gfe:Gferi_16885 or tmr:Tmar_1727.
- (2R)-ethylmalonyl-CoA <-> (2S)-Methylsuccinyl-CoA in the cytosol. (2R)-ethylmalonyl-CoA CoA-carbonylmutase (EC 5.4.99.63), encoded by amyc:CU254_31230.
- Tartrate + NAD <-> Oxaloglycolate + NADH + H+ in the cytosol. tartrate dehydrogenase (EC 1.1.1.93), encoded by amyc:CU254_32035.
- meso-Tartrate + NAD <-> NADH + H+ + Oxaloglycolate in the cytosol. meso-Tartaric acid:NAD+ oxidoreductase (EC 1.1.1.93), encoded by amyc:CU254_32035.
- 2 H2O2 -> 2 H2O + O2 in the cytosol. CAT (EC 1.11.1.21, 1.11.1.6), encoded by rsa:RSal33209_0845 or aja:AJAP_23500.